Pathway: Nucleotide metabolism - Oceaniradius stylonematis
KEGG pathway ost01232
Organism: Oceaniradius stylonematis (Prokaryotes > Bacteria > Alphaproteobacteria > Oceaniradius)
Projected from a reference pathway through KEGG orthologs, so not all of it need apply to this organism.
Class: Pathway map

[Guanine ribonucleotide biosynthesis, IMP => GDP,GTP (module M00050, complete in this genome)]
1) IMP => Xanthosine 5'-phosphate. IMP + NAD+ + H2O <=> Xanthosine 5'-phosphate + NADH + H+ (R01130, EC 1.1.1.205). Catalysed by IMP dehydrogenase: guaB (ABWH87_02635).
2) Xanthosine 5'-phosphate => GMP. ATP + Xanthosine 5'-phosphate + Ammonia <=> AMP + Diphosphate + GMP (R01230, EC 6.3.5.2). Catalysed by GMP synthase (glutamine-hydrolysing): guaA (ABWH87_02695), ABWH87_02815, ABWH87_05485, ABWH87_16545. Alternatively: ATP + Xanthosine 5'-phosphate + L-Glutamine + H2O <=> AMP + Diphosphate + GMP + L-Glutamate (R01231, EC 6.3.5.2). Catalysed by GMP synthase (glutamine-hydrolysing): guaA, ABWH87_02815, ABWH87_05485, ABWH87_16545.
3) GMP <=> GDP. ATP + GMP <=> ADP + GDP (R00332, EC 2.7.4.8). Catalysed by guanylate kinase: gmk (ABWH87_05165).
4) GDP <=> GTP. ATP + GDP <=> ADP + GTP (R00330, EC 2.7.4.6). Catalysed by nucleoside-diphosphate kinase: ndk (ABWH87_05220).

[Pyrimidine ribonucleotide biosynthesis, UMP => UDP/UTP,CDP/CTP (module M00052, complete in this genome)]
1) UMP <=> UDP. ATP + UMP <=> ADP + UDP (R00158, EC 2.7.4.22). Catalysed by uridylate kinase: pyrH (ABWH87_08495).
2) UDP <=> UTP. ATP + UDP <=> ADP + UTP (R00156, EC 2.7.4.6). Catalysed by nucleoside-diphosphate kinase: ndk.
3) UTP => CTP. ATP + UTP + Ammonia <=> ADP + Orthophosphate + CTP (R00571, EC 6.3.4.2). Catalysed by CTP synthase: ABWH87_08910. Alternatively: ATP + UTP + L-Glutamine + H2O <=> ADP + Orthophosphate + CTP + L-Glutamate (R00573, EC 6.3.4.2). Catalysed by CTP synthase: ABWH87_08910.
4) CTP <=> CDP. ATP + CDP <=> ADP + CTP (R00570, EC 2.7.4.6). Catalysed by nucleoside-diphosphate kinase: ndk.

[Adenine ribonucleotide degradation, AMP => Urate (module M00958, complete in this genome)]
1) AMP => IMP. Reaction R00181. No gene is listed for this step.
2) IMP => Inosine. IMP + H2O <=> Inosine + Orthophosphate (R01126, EC 3.1.3.5). Catalysed by 5'/3'-nucleotidase: surE (ABWH87_07305); 5'-nucleotidase / UDP-sugar diphosphatase: ABWH87_14140.
3) From the substrate of step 1: AMP => Adenosine. AMP + H2O <=> Adenosine + Orthophosphate (R00183, EC 3.1.3.5). Catalysed by 5'/3'-nucleotidase: surE; 5'-nucleotidase / UDP-sugar diphosphatase: ABWH87_14140.
4) Adenosine => Inosine. Adenosine + H2O <=> Inosine + Ammonia (R01560, EC 3.5.4.4). Catalysed by adenosine deaminase: ABWH87_17880; purine-nucleoside/S-methyl-5'-thioadenosine phosphorylase / adenosine deaminase: pgeF (ABWH87_12650).
5) Inosine <=> Hypoxanthine. Inosine + Orthophosphate <=> Hypoxanthine + alpha-D-Ribose 1-phosphate (R01863, EC 2.4.2.1). Catalysed by purine-nucleoside phosphorylase: ABWH87_17860; purine-nucleoside/S-methyl-5'-thioadenosine phosphorylase / adenosine deaminase: pgeF.
6) Hypoxanthine => Xanthine. Hypoxanthine + NAD+ + H2O <=> Xanthine + NADH + H+ (R01768, EC 1.17.1.4). Catalysed by xanthine dehydrogenase small subunit: xdhA (ABWH87_04015), xdhA (ABWH87_09925); xanthine dehydrogenase large subunit: xdhB (ABWH87_04020), xdhB (ABWH87_09930).
7) Xanthine => Urate. Xanthine + NAD+ + H2O <=> Urate + NADH + H+ (R02103, EC 1.17.1.4). Catalysed by xanthine dehydrogenase small subunit: xdhA; xanthine dehydrogenase large subunit: xdhB.

[Guanine ribonucleotide degradation, GMP => Urate (module M00959, complete in this genome)]
1) GMP => Guanosine. GMP + H2O <=> Guanosine + Orthophosphate (R01227, EC 3.1.3.5). Catalysed by 5'/3'-nucleotidase: surE; 5'-nucleotidase / UDP-sugar diphosphatase: ABWH87_14140.
2) Guanosine <=> Guanine. Guanosine + Orthophosphate <=> Guanine + alpha-D-Ribose 1-phosphate (R02147, EC 2.4.2.1). Catalysed by purine-nucleoside phosphorylase: ABWH87_17860; purine-nucleoside/S-methyl-5'-thioadenosine phosphorylase / adenosine deaminase: pgeF.
3) Guanine => Xanthine. Guanine + H2O <=> Xanthine + Ammonia (R01676, EC 3.5.4.3). Catalysed by guanine deaminase: guaD (ABWH87_09945), guaD (ABWH87_11805).
4) Xanthine => Urate. Reaction R02103 (xdhA, xdhB), as in step 7 of module M00958.

[Deoxyribonucleotide biosynthesis, ADP/GDP/CDP/UDP => dATP/dGTP/dCTP/dUTP (module M00053, partly present)]
1) ADP => dADP. dADP + Thioredoxin disulfide + H2O <=> Thioredoxin + ADP (R02017, EC 1.17.4.1). Catalysed by ribonucleoside-diphosphate reductase alpha chain: ABWH87_06685.
2) dADP <=> dATP. ATP + dADP <=> ADP + dATP (R01137, EC 2.7.4.6). Catalysed by nucleoside-diphosphate kinase: ndk.
3) New starting compound: GDP => dGDP. dGDP + Thioredoxin disulfide + H2O <=> GDP + Thioredoxin (R02019, EC 1.17.4.1). Catalysed by ribonucleoside-diphosphate reductase alpha chain: ABWH87_06685.
4) dGDP <=> dGTP. ATP + dGDP <=> ADP + dGTP (R01857, EC 2.7.4.6). Catalysed by nucleoside-diphosphate kinase: ndk.
5) New starting compound: CDP => dCDP. dCDP + Thioredoxin disulfide + H2O <=> Thioredoxin + CDP (R02024, EC 1.17.4.1). Catalysed by ribonucleoside-diphosphate reductase alpha chain: ABWH87_06685.
6) dCDP <=> dCTP. ATP + dCDP <=> ADP + dCTP (R02326, EC 2.7.4.6). Catalysed by nucleoside-diphosphate kinase: ndk.
7) New starting compound: UDP <=> dUDP. dUDP + Thioredoxin disulfide + H2O <=> Thioredoxin + UDP (R02018, EC 1.17.4.1). Catalysed by ribonucleoside-diphosphate reductase alpha chain: ABWH87_06685.
8) dUDP <=> dUTP. ATP + dUDP <=> ADP + dUTP (R02331, EC 2.7.4.6). Catalysed by nucleoside-diphosphate kinase: ndk.

[Pyrimidine deoxyribonucleotide biosynthesis, UDP => dTTP (module M00938, partly present)]
1) UDP <=> dUDP. Reaction R02018 (ABWH87_06685), as in step 7 of module M00053.
2) dUDP <=> dUTP. Reaction R02331 (ndk), as in step 8 of module M00053.
3) dUTP => dUMP. dUTP + H2O <=> dUMP + Diphosphate (R02100, EC 3.6.1.23). Catalysed by dUTP diphosphatase: dut (ABWH87_17940).
4) dUMP => dTMP. dUMP + 5,10-Methylenetetrahydrofolate <=> Dihydrofolate + dTMP (R02101, EC 2.1.1.45). Catalysed by thymidylate synthase: ABWH87_12025.
5) dTMP => dTDP. ATP + dTMP <=> ADP + dTDP (R02094, EC 2.7.4.9). Catalysed by dTMP kinase: tmk (ABWH87_08710).
6) dTDP <=> dTTP. ATP + dTDP <=> ADP + dTTP (R02093, EC 2.7.4.6). Catalysed by nucleoside-diphosphate kinase: ndk.

[Adenine ribonucleotide biosynthesis, IMP => ADP,ATP (module M00049, partly present)]
1) IMP => N6-(1,2-Dicarboxyethyl)-AMP. GTP + IMP + L-Aspartate <=> GDP + Orthophosphate + N6-(1,2-Dicarboxyethyl)-AMP (R01135, EC 6.3.4.4). Catalysed by adenylosuccinate synthase: ABWH87_13545.
2) N6-(1,2-Dicarboxyethyl)-AMP => AMP. Reaction R01083. No gene is listed for this step.
3) AMP <=> ADP. ATP + AMP <=> 2 ADP (R00127, EC 2.7.4.3). Catalysed by adenylate kinase: ABWH87_07240.
4) ADP <=> ATP. ATP + NDP <=> ADP + Nucleoside triphosphate (R00331, EC 2.7.4.6). Catalysed by nucleoside-diphosphate kinase: ndk.

[Further reactions]
* AMP => Adenine. AMP + H2O <=> Adenine + D-Ribose 5-phosphate (R00182, EC 3.2.2.4). Catalysed by AMP nucleosidase: ABWH87_04575.
* Adenine <=> AMP. AMP + Diphosphate <=> Adenine + 5-Phospho-alpha-D-ribose 1-diphosphate (R00190, EC 2.4.2.7). Catalysed by adenine phosphoribosyltransferase: ABWH87_12740.
* Adenine => Hypoxanthine. Adenine + H2O <=> Hypoxanthine + Ammonia (R01244, EC 3.5.4.2). Catalysed by adenine deaminase: ade (ABWH87_06365).
* Hypoxanthine => IMP. IMP + Diphosphate <=> Hypoxanthine + 5-Phospho-alpha-D-ribose 1-diphosphate (R01132, EC 2.4.2.8). Catalysed by hypoxanthine phosphoribosyltransferase: hpt (ABWH87_15835).
* dGTP => Deoxyguanosine. dGTP + H2O <=> Deoxyguanosine + Triphosphate (R01856, EC 3.1.5.1). Catalysed by dGTPase: ABWH87_09340.
* dGMP => Deoxyguanosine. dGMP + H2O <=> Deoxyguanosine + Orthophosphate (R01968, EC 3.1.3.5, 3.1.3.89). Catalysed by 5'/3'-nucleotidase: surE; 5'-nucleotidase: ABWH87_04915; 5'-nucleotidase / UDP-sugar diphosphatase: ABWH87_14140.
* Deoxyguanosine <=> Guanine. Deoxyguanosine + Orthophosphate <=> Guanine + 2-Deoxy-D-ribose 1-phosphate (R01969, EC 2.4.2.1). Catalysed by purine-nucleoside phosphorylase: ABWH87_17860.
* Guanine => GMP. GMP + Diphosphate <=> Guanine + 5-Phospho-alpha-D-ribose 1-diphosphate (R01229, EC 2.4.2.22, 2.4.2.8). Catalysed by hypoxanthine phosphoribosyltransferase: hpt; xanthine phosphoribosyltransferase: gpt (ABWH87_06700).
* dGMP <=> dGDP. ATP + dGMP <=> ADP + dGDP (R02090, EC 2.7.4.8). Catalysed by guanylate kinase: gmk.
* Cytosine => Uracil. Cytosine + H2O <=> Uracil + Ammonia (R00974, EC 3.5.4.1). Catalysed by cytosine/creatinine deaminase: ABWH87_11130.
* Uracil => UMP. UMP + Diphosphate <=> Uracil + 5-Phospho-alpha-D-ribose 1-diphosphate (R00966, EC 2.4.2.9). Catalysed by uracil phosphoribosyltransferase: upp (ABWH87_17875).
* UMP => Uridine. UMP + H2O <=> Uridine + Orthophosphate (R00963, EC 3.1.3.5). Catalysed by 5'/3'-nucleotidase: surE; 5'-nucleotidase / UDP-sugar diphosphatase: ABWH87_14140.
* CMP => Cytidine. CMP + H2O <=> Cytidine + Orthophosphate (R00511, EC 3.1.3.5). Catalysed by 5'/3'-nucleotidase: surE; 5'-nucleotidase / UDP-sugar diphosphatase: ABWH87_14140.
* CMP <=> CDP. ATP + CMP <=> ADP + CDP (R00512, EC 2.7.4.25). Catalysed by CMP/dCMP kinase: cmk (ABWH87_01770).
* Cytidine => Uridine. Cytidine + H2O <=> Uridine + Ammonia (R01878, EC 3.5.4.5). Catalysed by cytidine deaminase: cdd (ABWH87_17855).
* dUMP => dUDP. ATP + dUMP <=> ADP + dUDP (R02098, EC 2.7.4.9). Catalysed by dTMP kinase: tmk.
* dUMP => Deoxyuridine. dUMP + H2O <=> Deoxyuridine + Orthophosphate (R02102, EC 3.1.3.5, 3.1.3.89). Catalysed by 5'/3'-nucleotidase: surE; 5'-nucleotidase: ABWH87_04915; 5'-nucleotidase / UDP-sugar diphosphatase: ABWH87_14140.
* Deoxyuridine => dUMP. ATP + Deoxyuridine <=> ADP + dUMP (R02099, EC 2.7.1.21). Catalysed by thymidine kinase: ABWH87_13705.
* dCMP => Deoxycytidine. dCMP + H2O <=> Deoxycytidine + Orthophosphate (R01664, EC 3.1.3.5, 3.1.3.89). Catalysed by 5'/3'-nucleotidase: surE; 5'-nucleotidase: ABWH87_04915; 5'-nucleotidase / UDP-sugar diphosphatase: ABWH87_14140.
* dCMP <=> dCDP. ATP + dCMP <=> ADP + dCDP (R01665, EC 2.7.4.25). Catalysed by CMP/dCMP kinase: cmk.
* Deoxycytidine => Deoxyuridine. Deoxycytidine + H2O <=> Deoxyuridine + Ammonia (R02485, EC 3.5.4.5). Catalysed by cytidine deaminase: cdd.
* dCTP => dUTP. dCTP + H2O <=> dUTP + Ammonia (R02325, EC 3.5.4.13). Catalysed by dCTP deaminase: ABWH87_00330.
* dTMP => Thymidine. dTMP + H2O <=> Thymidine + Orthophosphate (R01569, EC 3.1.3.5, 3.1.3.89). Catalysed by 5'/3'-nucleotidase: surE; 5'-nucleotidase: ABWH87_04915; 5'-nucleotidase / UDP-sugar diphosphatase: ABWH87_14140.
* Thymidine => dTMP. ATP + Thymidine <=> ADP + dTMP (R01567, EC 2.7.1.21). Catalysed by thymidine kinase: ABWH87_13705.
* Thymidine <=> Thymine. Thymidine + Orthophosphate <=> Thymine + 2-Deoxy-D-ribose 1-phosphate (R01570, EC 2.4.2.4). Catalysed by thymidine phosphorylase: deoA (ABWH87_17865).
* dTTP => dTMP. dTTP + H2O <=> dTMP + Diphosphate (R11323, EC 3.6.1.9, 3.6.1.-). Catalysed by nucleoside triphosphate diphosphatase: mazG (ABWH87_08760); nucleoside triphosphate pyrophosphatase: ABWH87_12305, ABWH87_17495.
* Adenosine <=> Adenine. Adenosine + Orthophosphate <=> Adenine + alpha-D-Ribose 1-phosphate (R01561, EC 2.4.2.1). Catalysed by purine-nucleoside phosphorylase: ABWH87_17860; purine-nucleoside/S-methyl-5'-thioadenosine phosphorylase / adenosine deaminase: pgeF.
* Xanthine => Xanthosine 5'-phosphate. Xanthosine 5'-phosphate + Diphosphate <=> Xanthine + 5-Phospho-alpha-D-ribose 1-diphosphate (R02142, EC 2.4.2.22, 2.4.2.8). Catalysed by hypoxanthine phosphoribosyltransferase: hpt; xanthine phosphoribosyltransferase: gpt.
* Xanthosine 5'-phosphate => Xanthosine. Xanthosine 5'-phosphate + H2O <=> Xanthosine + Orthophosphate (R02719, EC 3.1.3.5). Catalysed by 5'/3'-nucleotidase: surE; 5'-nucleotidase / UDP-sugar diphosphatase: ABWH87_14140.
* Xanthosine <=> Xanthine. Xanthosine + Orthophosphate <=> Xanthine + alpha-D-Ribose 1-phosphate (R02297, EC 2.4.2.1). Catalysed by purine-nucleoside phosphorylase: ABWH87_17860.
* ATP => AMP. ATP + H2O <=> AMP + Diphosphate (R00087, EC 3.6.1.9). Catalysed by nucleoside triphosphate diphosphatase: mazG.
* GTP => GMP. GTP + H2O <=> GMP + Diphosphate (R00426, EC 3.6.1.9). Catalysed by nucleoside triphosphate diphosphatase: mazG.
* UTP => UMP. UTP + H2O <=> UMP + Diphosphate (R00662, EC 3.6.1.9, 3.6.1.-). Catalysed by nucleoside triphosphate diphosphatase: mazG; nucleoside triphosphate pyrophosphatase: ABWH87_12305, ABWH87_17495.
* CTP => CMP. CTP + H2O <=> CMP + Diphosphate (R00515, EC 3.6.1.9, 3.6.1.-). Catalysed by nucleoside triphosphate diphosphatase: mazG; nucleoside triphosphate pyrophosphatase: ABWH87_12305, ABWH87_17495.
* XTP => Xanthosine 5'-phosphate. XTP + H2O <=> Xanthosine 5'-phosphate + Diphosphate (R02720, EC 3.6.1.66). Catalysed by XTP/dITP diphosphohydrolase: rdgB (ABWH87_17975).
* dIDP <=> dITP. ATP + dIDP <=> ADP + dITP (R03530, EC 2.7.4.6). Catalysed by nucleoside-diphosphate kinase: ndk.
* dITP => 2'-Deoxyinosine 5'-phosphate. dITP + H2O <=> 2'-Deoxyinosine 5'-phosphate + Diphosphate (R03531, EC 3.6.1.66). Catalysed by XTP/dITP diphosphohydrolase: rdgB.
* 2'-Deoxyinosine 5'-phosphate => Deoxyinosine. 2'-Deoxyinosine 5'-phosphate + H2O <=> Deoxyinosine + Orthophosphate (R12958, EC 3.1.3.5, 3.1.3.89). Catalysed by 5'/3'-nucleotidase: surE; 5'-nucleotidase: ABWH87_04915; 5'-nucleotidase / UDP-sugar diphosphatase: ABWH87_14140.
* Deoxyinosine <=> Hypoxanthine. Deoxyinosine + Orthophosphate <=> Hypoxanthine + 2-Deoxy-D-ribose 1-phosphate (R02748, EC 2.4.2.1). Catalysed by purine-nucleoside phosphorylase: ABWH87_17860.
* IDP <=> ITP. ATP + IDP <=> ADP + ITP (R00722, EC 2.7.4.6). Catalysed by nucleoside-diphosphate kinase: ndk.
* dAMP <=> dADP. ATP + dAMP <=> ADP + dADP (R01547, EC 2.7.4.3). Catalysed by adenylate kinase: ABWH87_07240.
* dAMP => Deoxyadenosine. dAMP + H2O <=> Deoxyadenosine + Orthophosphate (R02088, EC 3.1.3.5, 3.1.3.89). Catalysed by 5'/3'-nucleotidase: surE; 5'-nucleotidase: ABWH87_04915; 5'-nucleotidase / UDP-sugar diphosphatase: ABWH87_14140.
* Deoxyadenosine => Deoxyinosine. Deoxyadenosine + H2O <=> Deoxyinosine + Ammonia (R02556, EC 3.5.4.4). Catalysed by adenosine deaminase: ABWH87_17880.
* Deoxyadenosine <=> Adenine. Deoxyadenosine + Orthophosphate <=> Adenine + 2-Deoxy-D-ribose 1-phosphate (R02557, EC 2.4.2.1). Catalysed by purine-nucleoside phosphorylase: ABWH87_17860.

[Modules complete in this genome]
* Guanine ribonucleotide biosynthesis, IMP => GDP,GTP (M00050)
* Pyrimidine ribonucleotide biosynthesis, UMP => UDP/UTP,CDP/CTP (M00052)
* Guanine ribonucleotide degradation, GMP => Urate (M00959)
* Adenine ribonucleotide degradation, AMP => Urate (M00958)
